One subsystem of Recon3D (draeger-lab/ModelPolisher), a genome-scale metabolic model of Homo sapiens: 12 reactions and 2 genes.

- Biocytin + H2O -> L-Lysine + Biotin in the nucleus. Biotinidase (Biotin), Nuclear (EC 3.5.1.12), encoded by BTD. PMID 16011464, 5867120, 7758201, 8593541.
- H2O + Biocytin -> L-Lysine + Biotin in the extracellular space. Biotinidase (Biotin), Extracellular (EC 3.5.1.12), encoded by BTD. PMID 12459313, 7509806, 8001986. Also acts on biotin esters IT
- Apocarboxlase (No Lys Residue) + L-Lysine -> H2O + H+ + Apoc-Lysine in the cytosol. Apocarboxylase Formation (EC 2.6.19.4), no gene assigned. PMID 10191093. IT faked reaction to balance reaction in human biotin metabolism
- Apoc-Lysine + Biotinyl-5-Adenosine-5'-Monophosphate -> H+ + AMP + Holocarboxylase (Biotin Covalent Bound To Lys Residue Of Apoc) in the cytosol. Holocarboxylase Synthestase (Biotin Protein Ligase) (EC 3.5.1.12), encoded by HLCS. IT for human biotin metabolism
- H2O + Holocarboxylase (Biotin Covalent Bound To Lys Residue Of Apoc) -> Apocarboxlase (No Lys Residue) + Biocytin in the cytosol. Proteolysis of ApoC-Lys-Biotin, no gene assigned.
- H2O + Biocytin -> L-Lysine + Biotin in the cytosol. Biotinidase (Biotin) (EC 3.5.1.12), encoded by BTD. PMID 12459313, 15059618.
- H+ + ATP + Biotin -> Diphosphate + Biotinyl-5-Adenosine-5'-Monophosphate in the cytosol. Biotin-[Acetyl Coenzyme A-Carboxylase] Ligase (EC 6.3.4.15), encoded by HLCS. PMID 12459313, 7842009.
- Apocarboxlase (No Lys Residue) + L-Lysine -> H2O + H+ + Apoc-Lysine in the mitochondrion. Apocarboxylase Formation, Mitochondrial, no gene assigned. IT faked reaction to balance reaction in human biotin metabolism
- Apoc-Lysine + Biotinyl-5-Adenosine-5'-Monophosphate -> H+ + AMP + Holocarboxylase (Biotin Covalent Bound To Lys Residue Of Apoc) in the mitochondrion. Holocarboxylase Synthestase (Biotin Protein Ligase), Mitochondrial (EC 3.5.1.12), encoded by HLCS. IT for human biotin metabolism
- H2O + Holocarboxylase (Biotin Covalent Bound To Lys Residue Of Apoc) -> Apocarboxlase (No Lys Residue) + Biocytin in the mitochondrion. Proteolysis of ApoC-Lys-Biotin, Mitochondrial, no gene assigned.
- H2O + Biocytin -> L-Lysine + Biotin in the mitochondrion. Biotinidase (Biotin), Mitochondrial (EC 3.5.1.12), encoded by BTD. PMID 12459313, 15059618. Also acts on biotin esters IT
- H+ + ATP + Biotin -> Diphosphate + Biotinyl-5-Adenosine-5'-Monophosphate in the mitochondrion. Biotin-[Acetyl Coenzyme A-Carboxylase] Ligase, Mitochondrial (EC 6.3.4.15), encoded by HLCS. PMID 12459313, 7842009.

Genes: HLCS, BTD

Subsystem: Biotin metabolism